A KEGG organism pathway
Organism: Alcanivorax sp. NBRC 101098 (Prokaryotes > Bacteria > other Gammaproteobacteria > Alcanivorax) (part 4 of 7)
Derived from the reference map by orthology, which does not show that the pathway is active here.

Reaction sequence 52 (genes listed for only part of it):
(2) 3-Phospho-D-glycerate <=> 3-Phospho-D-glyceroyl phosphate. Reaction R01512 (AS19_26730), as in step 3 of reaction sequence 21.
(3) 3-Phospho-D-glyceroyl phosphate <=> D-Glyceraldehyde 3-phosphate. Reaction R01061 (AS19_10970, AS19_18300, AS19_26740), as in step 2 of reaction sequence 21.
(4) D-Glyceraldehyde 3-phosphate <=> Glycerone phosphate. Reaction R01015 (AS19_03360), as in step 1 of reaction sequence 21.
(5) D-Glyceraldehyde 3-phosphate + Glycerone phosphate <=> D-Fructose 1,6-bisphosphate. D-Fructose 1,6-bisphosphate <=> Glycerone phosphate + D-Glyceraldehyde 3-phosphate (R01068, EC 4.1.2.13). Catalysed by fructose-bisphosphate aldolase, class II: AS19_26720.
(6) D-Fructose 1,6-bisphosphate <=> D-Fructose 6-phosphate. Reaction R00762. No gene is listed for this step.
(7) D-Fructose 6-phosphate + D-Glyceraldehyde 3-phosphate <=> D-Erythrose 4-phosphate + D-Xylulose 5-phosphate. Reaction R01067 (AS19_26750), as in step 1 of reaction sequence 30.
(8) D-Erythrose 4-phosphate + Glycerone phosphate <=> Sedoheptulose 1,7-bisphosphate. Sedoheptulose 1,7-bisphosphate <=> Glycerone phosphate + D-Erythrose 4-phosphate (R01829, EC 4.1.2.13). Catalysed by fructose-bisphosphate aldolase, class II: AS19_26720.
(9) From the product of step 7: D-Erythrose 4-phosphate + D-Fructose 6-phosphate <=> Sedoheptulose 7-phosphate + D-Glyceraldehyde 3-phosphate. Reaction R08575 (AS19_15650), as in step 2 of reaction sequence 30.
(10) From the product of step 8: Sedoheptulose 1,7-bisphosphate <=> Sedoheptulose 7-phosphate. Reaction R01845. No gene is listed for this step.
(11) Sedoheptulose 7-phosphate + D-Glyceraldehyde 3-phosphate <=> D-Ribose 5-phosphate + D-Xylulose 5-phosphate. Reaction R01641 (AS19_26750), as in step 3 of reaction sequence 30.
(12) D-Ribose 5-phosphate <=> D-Ribulose 5-phosphate. Reaction R01056 (AS19_26660), as in step 5 of reaction sequence 30.
(13) From the product of step 11: D-Xylulose 5-phosphate <=> D-Ribulose 5-phosphate. Reaction R01529 (AS19_21060), as in step 4 of reaction sequence 30.
(14) D-Ribulose 5-phosphate <=> D-Ribulose 1,5-bisphosphate. Reaction R01523. No gene is listed for this step.

Reaction sequence 53 (genes listed for only part of it):
(1) UDP-N-acetyl-alpha-D-glucosamine <=> UDP-3-O-(3-hydroxytetradecanoyl)-N-acetylglucosamine. (3R)-3-Hydroxytetradecanoyl-[acyl-carrier protein] + UDP-N-acetyl-alpha-D-glucosamine <=> Acyl-carrier protein + UDP-3-O-(3-hydroxytetradecanoyl)-N-acetylglucosamine (R04567, EC 2.3.1.129). Catalysed by UDP-N-acetylglucosamine acyltransferase: AS19_12240.
(2) UDP-3-O-(3-hydroxytetradecanoyl)-N-acetylglucosamine <=> UDP-3-O-(3-hydroxytetradecanoyl)-D-glucosamine. UDP-3-O-(3-hydroxytetradecanoyl)-N-acetylglucosamine + H2O <=> UDP-3-O-(3-hydroxytetradecanoyl)-D-glucosamine + Acetate (R04587, EC 3.5.1.108). Catalysed by UDP-3-O-[3-hydroxymyristoyl] N-acetylglucosamine deacetylase: AS19_06210.
(3) UDP-3-O-(3-hydroxytetradecanoyl)-D-glucosamine <=> UDP-2,3-bis(3-hydroxytetradecanoyl)glucosamine. UDP-3-O-(3-hydroxytetradecanoyl)-D-glucosamine + (3R)-3-Hydroxytetradecanoyl-[acyl-carrier protein] <=> UDP-2,3-bis(3-hydroxytetradecanoyl)glucosamine + Acyl-carrier protein (R04550, EC 2.3.1.191). Catalysed by UDP-3-O-[3-hydroxymyristoyl] glucosamine N-acyltransferase: AS19_12220.
(4) UDP-2,3-bis(3-hydroxytetradecanoyl)glucosamine <=> Lipid X. UDP-2,3-bis(3-hydroxytetradecanoyl)glucosamine + H2O <=> UMP + Lipid X (R04549, EC 3.6.1.54). Catalysed by UDP-2,3-diacylglucosamine hydrolase: AS19_12760.
(5) UDP-2,3-bis(3-hydroxytetradecanoyl)glucosamine + Lipid X <=> Lipid A disaccharide. UDP-2,3-bis(3-hydroxytetradecanoyl)glucosamine + Lipid X <=> UDP + Lipid A disaccharide (R04606, EC 2.4.1.182). Catalysed by lipid-A-disaccharide synthase: AS19_12250.
(6) Lipid A disaccharide <=> 2,3,2'3'-Tetrakis(3-hydroxytetradecanoyl)-D-glucosaminyl-1,6-beta-D-glucosamine 1,4'-bisphosphate. ATP + Lipid A disaccharide <=> ADP + 2,3,2'3'-Tetrakis(3-hydroxytetradecanoyl)-D-glucosaminyl-1,6-beta-D-glucosamine 1,4'-bisphosphate (R04657, EC 2.7.1.130). Catalysed by tetraacyldisaccharide 4'-kinase: AS19_11220.
(7) 2,3,2'3'-Tetrakis(3-hydroxytetradecanoyl)-D-glucosaminyl-1,6-beta-D-glucosamine 1,4'-bisphosphate <=> 3-Deoxy-D-manno-octulosonyl-lipid IV(A). 2,3,2'3'-Tetrakis(3-hydroxytetradecanoyl)-D-glucosaminyl-1,6-beta-D-glucosamine 1,4'-bisphosphate + CMP-3-deoxy-D-manno-octulosonate <=> 3-Deoxy-D-manno-octulosonyl-lipid IV(A) + CMP (R04658, EC 2.4.99.12). Catalysed by 3-deoxy-D-manno-octulosonic-acid transferase: AS19_25490.
(8) 3-Deoxy-D-manno-octulosonyl-lipid IV(A) <=> KDO2-lipid IVA. 3-Deoxy-D-manno-octulosonyl-lipid IV(A) + CMP-3-deoxy-D-manno-octulosonate <=> KDO2-lipid IVA + CMP (R05074, EC 2.4.99.13). Catalysed by 3-deoxy-D-manno-octulosonic-acid transferase: AS19_25490.
(9) KDO2-lipid IVA <=> Lauroyl-KDO2-lipid IV(A). Dodecanoyl-[acyl-carrier protein] + KDO2-lipid IVA <=> Lauroyl-KDO2-lipid IV(A) + Acyl-carrier protein (R05146, EC 2.3.1.241). Catalysed by Kdo2-lipid IVA lauroyltransferase/acyltransferase: AS19_01020, AS19_12740, AS19_23550.
(10) Lauroyl-KDO2-lipid IV(A) <=> KDO2-lipid A. Reaction R05075. No gene is listed for this step.

Reaction sequence 54 (genes listed for only part of it):
(1) alpha-D-Glucose <=> alpha-D-Glucose 6-phosphate. Reaction R01786 or R02189 or R09085. No gene is listed for this step.
(2) alpha-D-Glucose 6-phosphate <=> D-Fructose 6-phosphate (R13199, EC 5.3.1.9). Catalysed by glucose-6-phosphate isomerase: AS19_09980.
(3) D-Fructose 6-phosphate <=> D-Fructose 1,6-bisphosphate. ATP + D-Fructose 6-phosphate <=> ADP + D-Fructose 1,6-bisphosphate (R00756, EC 2.7.1.11). Catalysed by ATP-dependent phosphofructokinase / diphosphate-dependent phosphofructokinase: AS19_20540.
(4) D-Fructose 1,6-bisphosphate <=> Glycerone phosphate + D-Glyceraldehyde 3-phosphate. Reaction R01068 (AS19_26720), as in step 5 of reaction sequence 52.
(5) Glycerone phosphate <=> D-Glyceraldehyde 3-phosphate. Reaction R01015 (AS19_03360), as in step 1 of reaction sequence 21.
(6) D-Glyceraldehyde 3-phosphate <=> 3-Phospho-D-glyceroyl phosphate. Reaction R01061 (AS19_10970, AS19_18300, AS19_26740), as in step 2 of reaction sequence 21.
(7) 3-Phospho-D-glyceroyl phosphate <=> 3-Phospho-D-glycerate. Reaction R01512 (AS19_26730), as in step 3 of reaction sequence 21.
(8) 3-Phospho-D-glycerate <=> 2-Phospho-D-glycerate. Reaction R01518 (AS19_18240), as in step 4 of reaction sequence 21.
(9) 2-Phospho-D-glycerate <=> Phosphoenolpyruvate. Reaction R00658 (AS19_12330), as in step 5 of reaction sequence 21.
(10) Phosphoenolpyruvate <=> Pyruvate. Reaction R00200 (AS19_26810), as in step 6 of reaction sequence 21.

Reaction sequence 55 (genes listed for only part of it):
(1) Acetyl-CoA <=> Pyruvate. Reaction R01196 or R10866. No gene is listed for this step.
(2) Pyruvate <=> Phosphoenolpyruvate. ATP + Pyruvate + H2O <=> AMP + Phosphoenolpyruvate + Orthophosphate (R00199, EC 2.7.9.2). Catalysed by pyruvate, water dikinase: AS19_14750.
(3) Phosphoenolpyruvate <=> Oxaloacetate. Orthophosphate + Oxaloacetate <=> H2O + Phosphoenolpyruvate + CO2 (R00345, EC 4.1.1.31). Catalysed by phosphoenolpyruvate carboxylase: AS19_06990.
(4) Oxaloacetate <=> (S)-Malate. Reaction R00342 (AS19_13200), as in step 10 of reaction sequence 3.
(5) (S)-Malate <=> Fumarate. Reaction R01082 (AS19_15920, AS19_28180), as in step 9 of reaction sequence 3.
(6) Fumarate <=> Succinate. Reaction R02164 (AS19_15490, AS19_15480, AS19_15510, AS19_15500), as in step 8 of reaction sequence 3.
(7) Succinate <=> Succinyl-CoA. Reaction R00405 (AS19_15430, AS19_15440), as in step 7 of reaction sequence 3.
(8) Succinyl-CoA <=> 2-Oxoglutarate. Reaction R01197. No gene is listed for this step.
(9) 2-Oxoglutarate <=> Isocitrate. Reaction R00267 (AS19_13530, AS19_13540), as in step 3 of reaction sequence 3.
(10) Isocitrate <=> cis-Aconitate. Reaction R01900 (AS19_12730, AS19_07130), as in step 2 of reaction sequence 3.
(11) cis-Aconitate <=> Citrate. Reaction R01325 (AS19_12730, AS19_07130), as in step 2 of reaction sequence 3.
(12) Citrate <=> (3S)-Citryl-CoA. Reaction R01322. No gene is listed for this step.
(13) (3S)-Citryl-CoA <=> Oxaloacetate + Acetyl-CoA. Reaction R00354. No gene is listed for this step.

Reaction sequence 56 (genes listed for only part of it):
(1) L-Methionine <=> S-Adenosyl-L-methionine. Orthophosphate + Diphosphate + S-Adenosyl-L-methionine <=> ATP + L-Methionine + H2O (R00177, EC 2.5.1.6). Catalysed by S-adenosylmethionine synthetase: AS19_26770.
(2) S-Adenosyl-L-methionine <=> S-Adenosylmethioninamine. S-Adenosyl-L-methionine + H+ <=> S-Adenosylmethioninamine + CO2 (R00178, EC 4.1.1.50). Catalysed by S-adenosylmethionine decarboxylase: AS19_20850.
(3) S-Adenosylmethioninamine <=> 5'-Methylthioadenosine. S-Adenosylmethioninamine + Putrescine <=> 5'-Methylthioadenosine + Spermidine (R01920, EC 2.5.1.16). Catalysed by spermidine synthase: AS19_24600.
(4) 5'-Methylthioadenosine <=> 5-Methylthio-D-ribose. Reaction R01401. No gene is listed for this step.
(5) 5-Methylthio-D-ribose <=> S-Methyl-5-thio-D-ribose 1-phosphate. Reaction R04143. No gene is listed for this step.
Alternative to steps 4-5: 5'-Methylthioadenosine <=> S-Methyl-5-thio-D-ribose 1-phosphate. 5'-Methylthioadenosine + Orthophosphate <=> Adenine + S-Methyl-5-thio-D-ribose 1-phosphate (R01402, EC 2.4.2.28). Catalysed by purine-nucleoside/S-methyl-5'-thioadenosine phosphorylase / adenosine deaminase: AS19_04920.
(6) S-Methyl-5-thio-D-ribose 1-phosphate <=> S-Methyl-5-thio-D-ribulose 1-phosphate (R04420, EC 5.3.1.23). Catalysed by methylthioribose-1-phosphate isomerase: AS19_14920.
(7) S-Methyl-5-thio-D-ribulose 1-phosphate <=> 2,3-Diketo-5-methylthiopentyl-1-phosphate. S-Methyl-5-thio-D-ribulose 1-phosphate <=> 2,3-Diketo-5-methylthiopentyl-1-phosphate + H2O (R07392, EC 4.2.1.109). Catalysed by methylthioribulose-1-phosphate dehydratase: AS19_14930.
(8) 2,3-Diketo-5-methylthiopentyl-1-phosphate <=> 2-Hydroxy-3-keto-5-methylthiopentenyl-1-phosphate. Reaction R07393. No gene is listed for this step.
(9) 2-Hydroxy-3-keto-5-methylthiopentenyl-1-phosphate <=> 1,2-Dihydroxy-5-(methylthio)pent-1-en-3-one. Reaction R07394. No gene is listed for this step.
Alternative to steps 8-9: 2,3-Diketo-5-methylthiopentyl-1-phosphate <=> 1,2-Dihydroxy-5-(methylthio)pent-1-en-3-one. 2,3-Diketo-5-methylthiopentyl-1-phosphate + H2O <=> 1,2-Dihydroxy-5-(methylthio)pent-1-en-3-one + Orthophosphate (R07395, EC 3.1.3.77). Catalysed by enolase-phosphatase E1: AS19_14950.
(10) 1,2-Dihydroxy-5-(methylthio)pent-1-en-3-one <=> 4-Methylthio-2-oxobutanoic acid. 1,2-Dihydroxy-5-(methylthio)pent-1-en-3-one + Oxygen <=> 4-Methylthio-2-oxobutanoic acid + Formate (R07364, EC 1.13.11.54). Catalysed by 1,2-dihydroxy-3-keto-5-methylthiopentene dioxygenase: AS19_14940.
(11) 4-Methylthio-2-oxobutanoic acid => L-Methionine. Reaction R07396 or R12507. No gene is listed for this step.

Reaction sequence 57 (genes listed for only part of it):
(1) L-Aspartate <=> 4-Phospho-L-aspartate. Reaction R00480 (AS19_18510), as in step 1 of reaction sequence 9.
(2) 4-Phospho-L-aspartate <=> L-Aspartate 4-semialdehyde. Reaction R02291 (AS19_15140, AS19_15150), as in step 2 of reaction sequence 9.
(3) L-Aspartate 4-semialdehyde <=> L-Homoserine. Reaction R01773 (AS19_08530), as in step 3 of reaction sequence 22. Alternatively: Reaction R01775 (AS19_08530), as in step 3 of reaction sequence 22.
(4) L-Homoserine <=> O-Succinyl-L-homoserine. Succinyl-CoA + L-Homoserine <=> CoA + O-Succinyl-L-homoserine (R01777, EC 2.3.1.46). Catalysed by homoserine O-acetyltransferase/O-succinyltransferase: AS19_26260.
(5) O-Succinyl-L-homoserine <=> L-Cystathionine. Reaction R03260. No gene is listed for this step.
(6) From the product of step 3: L-Homoserine <=> O-Phospho-L-homoserine. Reaction R01771 (AS19_14840, AS19_00430), as in step 4 of reaction sequence 22.
(7) O-Phospho-L-homoserine <=> L-Cystathionine. Reaction R13363. No gene is listed for this step.
(8) L-Cystathionine <=> L-Homocysteine. Reaction R01286. No gene is listed for this step.
(9) L-Homocysteine <=> L-Methionine. 5-Methyltetrahydrofolate + L-Homocysteine <=> Tetrahydrofolate + L-Methionine (R00946, EC 2.1.1.13). Catalysed by 5-methyltetrahydrofolate--homocysteine methyltransferase: AS19_13960. Alternatively: 5-Methyltetrahydropteroyltri-L-glutamate + L-Homocysteine <=> Tetrahydropteroyltri-L-glutamate + L-Methionine (R04405, EC 2.1.1.14). Catalysed by 5-methyltetrahydropteroyltriglutamate--homocysteine methyltransferase: AS19_09120.

Reaction sequence 58 (genes listed for only part of it):
(1) D-Glyceraldehyde 3-phosphate + Pyruvate <=> 1-Deoxy-D-xylulose 5-phosphate. Pyruvate + D-Glyceraldehyde 3-phosphate <=> 1-Deoxy-D-xylulose 5-phosphate + CO2 (R05636, EC 2.2.1.7). Catalysed by 1-deoxy-D-xylulose-5-phosphate synthase: AS19_22200.
(2) 1-Deoxy-D-xylulose 5-phosphate <=> 2-C-Methyl-D-erythritol 4-phosphate. 2-C-Methyl-D-erythritol 4-phosphate + NADP+ <=> 1-Deoxy-D-xylulose 5-phosphate + NADPH + H+ (R05688, EC 1.1.1.267). Catalysed by 1-deoxy-D-xylulose-5-phosphate reductoisomerase: AS19_12180.
(3) 2-C-Methyl-D-erythritol 4-phosphate <=> 4-(Cytidine 5'-diphospho)-2-C-methyl-D-erythritol. 2-C-Methyl-D-erythritol 4-phosphate + CTP <=> 4-(Cytidine 5'-diphospho)-2-C-methyl-D-erythritol + Diphosphate (R05633, EC 2.7.7.60). Catalysed by 2-C-methyl-D-erythritol 4-phosphate cytidylyltransferase: AS19_12350.
(4) 4-(Cytidine 5'-diphospho)-2-C-methyl-D-erythritol <=> 2-Phospho-4-(cytidine 5'-diphospho)-2-C-methyl-D-erythritol. 4-(Cytidine 5'-diphospho)-2-C-methyl-D-erythritol + ATP <=> 2-Phospho-4-(cytidine 5'-diphospho)-2-C-methyl-D-erythritol + ADP (R05634, EC 2.7.1.148). Catalysed by 4-diphosphocytidyl-2-C-methyl-D-erythritol kinase: AS19_05330.
(5) 2-Phospho-4-(cytidine 5'-diphospho)-2-C-methyl-D-erythritol <=> 2-C-Methyl-D-erythritol 2,4-cyclodiphosphate. 2-Phospho-4-(cytidine 5'-diphospho)-2-C-methyl-D-erythritol <=> 2-C-Methyl-D-erythritol 2,4-cyclodiphosphate + CMP (R05637, EC 4.6.1.12). Catalysed by 2-C-methyl-D-erythritol 2,4-cyclodiphosphate synthase: AS19_12360.
(6) 2-C-Methyl-D-erythritol 2,4-cyclodiphosphate <=> 1-Hydroxy-2-methyl-2-butenyl 4-diphosphate. 2-C-Methyl-D-erythritol 2,4-cyclodiphosphate + 2 Reduced ferredoxin <=> 1-Hydroxy-2-methyl-2-butenyl 4-diphosphate + H2O + 2 Oxidized ferredoxin (R08689, EC 1.17.7.1). Catalysed by (E)-4-hydroxy-3-methylbut-2-enyl-diphosphate synthase: AS19_19240. Alternatively: 1-Hydroxy-2-methyl-2-butenyl 4-diphosphate + H2O + Oxidized flavodoxin <=> 2-C-Methyl-D-erythritol 2,4-cyclodiphosphate + Reduced flavodoxin (R10859, EC 1.17.7.3). Catalysed by (E)-4-hydroxy-3-methylbut-2-enyl-diphosphate synthase: AS19_19240.
(7) 1-Hydroxy-2-methyl-2-butenyl 4-diphosphate <=> Isopentenyl diphosphate. 1-Hydroxy-2-methyl-2-butenyl 4-diphosphate + 2 Reduced ferredoxin + 2 H+ <=> Isopentenyl diphosphate + 2 Oxidized ferredoxin + H2O (R05884, EC 1.17.7.4). Catalysed by 4-hydroxy-3-methylbut-2-en-1-yl diphosphate reductase: AS19_04770.
(8) Isopentenyl diphosphate <=> Dimethylallyl diphosphate. Reaction R01123. No gene is listed for this step.

Reaction sequence 59 (genes listed for only part of it):
(1) GTP <=> Formamidopyrimidine nucleoside triphosphate. Reaction R00428 (AS19_21970), as in step 1 of reaction sequence 4.
(2) Formamidopyrimidine nucleoside triphosphate <=> 2,5-Diaminopyrimidine nucleoside triphosphate. Reaction R05046 (AS19_21970), as in step 2 of reaction sequence 4.
(3) 2,5-Diaminopyrimidine nucleoside triphosphate <=> 2,5-Diamino-6-(5'-triphosphoryl-3',4'-trihydroxy-2'-oxopentyl)-amino-4-oxopyrimidine. Reaction R05048 (AS19_21970), as in step 3 of reaction sequence 4.
(4) 2,5-Diamino-6-(5'-triphosphoryl-3',4'-trihydroxy-2'-oxopentyl)-amino-4-oxopyrimidine <=> 7,8-Dihydroneopterin 3'-triphosphate. Reaction R04639 (AS19_21970), as in step 4 of reaction sequence 4.
(5) 7,8-Dihydroneopterin 3'-triphosphate <=> 6-Carboxy-5,6,7,8-tetrahydropterin. Reaction R09959. No gene is listed for this step.
(6) 6-Carboxy-5,6,7,8-tetrahydropterin <=> 7-Carboxy-7-carbaguanine. 6-Carboxy-5,6,7,8-tetrahydropterin <=> 7-Carboxy-7-carbaguanine + Ammonia (R10002, EC 4.3.99.3). Catalysed by 7-carboxy-7-deazaguanine synthase: AS19_07860.
(7) 7-Carboxy-7-carbaguanine <=> 7-Cyano-7-carbaguanine. 2 ATP + Ammonia + 7-Carboxy-7-carbaguanine <=> 2 AMP + 2 Diphosphate + 7-Cyano-7-carbaguanine (R09978, EC 6.3.4.20). Catalysed by 7-cyano-7-deazaguanine synthase: AS19_07870.
(8) 7-Cyano-7-carbaguanine <=> 7-Aminomethyl-7-carbaguanine. 7-Aminomethyl-7-carbaguanine + 2 NADP+ <=> 7-Cyano-7-carbaguanine + 2 NADPH + 2 H+ (R07605, EC 1.7.1.13). Catalysed by 7-cyano-7-deazaguanine reductase: AS19_09300.

Reaction sequence 60:
(1) L-Glutamine <=> Carbamoyl phosphate. 2 ATP + L-Glutamine + HCO3- + H2O <=> 2 ADP + Orthophosphate + L-Glutamate + Carbamoyl phosphate (R00575, EC 6.3.5.5). Catalysed by carbamoyl-phosphate synthase large subunit: AS19_03290; carbamoyl-phosphate synthase small subunit: AS19_03280.
(2) Carbamoyl phosphate <=> N-Carbamoyl-L-aspartate. Carbamoyl phosphate + L-Aspartate <=> Orthophosphate + N-Carbamoyl-L-aspartate (R01397, EC 2.1.3.2). Catalysed by aspartate carbamoyltransferase catalytic subunit: AS19_00360.
(3) N-Carbamoyl-L-aspartate <=> (S)-Dihydroorotate. (S)-Dihydroorotate + H2O <=> N-Carbamoyl-L-aspartate (R01993, EC 3.5.2.3). Catalysed by dihydroorotase: AS19_00350, AS19_17380, AS19_18490.
(4) (S)-Dihydroorotate <=> Orotate. (S)-Dihydroorotate + Quinone <=> Orotate + Hydroquinone (R01868, EC 1.3.5.2). Catalysed by dihydroorotate dehydrogenase: AS19_10680.
(5) Orotate + 5-Phospho-alpha-D-ribose 1-diphosphate <=> Orotidine 5'-phosphate. Orotidine 5'-phosphate + Diphosphate <=> Orotate + 5-Phospho-alpha-D-ribose 1-diphosphate (R01870, EC 2.4.2.10). Catalysed by orotate phosphoribosyltransferase: AS19_02140.
(6) Orotidine 5'-phosphate <=> UMP. Orotidine 5'-phosphate <=> UMP + CO2 (R00965, EC 4.1.1.23). Catalysed by orotidine-5'-phosphate decarboxylase: AS19_17960.

Reaction sequence 61 (genes listed for only part of it):
(1) L-Leucine <=> 4-Methyl-2-oxopentanoate. L-Leucine + 2-Oxoglutarate <=> 4-Methyl-2-oxopentanoate + L-Glutamate (R01090, EC 2.6.1.42). Catalysed by branched-chain amino acid aminotransferase: AS19_23640.
(2) 4-Methyl-2-oxopentanoate + Enzyme N6-(lipoyl)lysine => [Dihydrolipoyllysine-residue (2-methylpropanoyl)transferase] S-(3-methylbutanoyl)dihydrolipoyllysine. Reaction R07601 then R07602. No gene is listed for this step.
(3) [Dihydrolipoyllysine-residue (2-methylpropanoyl)transferase] S-(3-methylbutanoyl)dihydrolipoyllysine <=> 3-Methylbutanoyl-CoA + Enzyme N6-(dihydrolipoyl)lysine. Reaction R04097. No gene is listed for this step.
(4) Enzyme N6-(dihydrolipoyl)lysine <=> Enzyme N6-(lipoyl)lysine. Reaction R07618 (AS19_15450), as in step 6 of reaction sequence 3.
(5) From the product of step 3: 3-Methylbutanoyl-CoA <=> 3-Methylcrotonyl-CoA. 3-Methylbutanoyl-CoA + FAD <=> 3-Methylcrotonyl-CoA + FADH2 (R04095, EC 1.3.8.4, 1.3.8.7). Catalysed by acyl-CoA dehydrogenase: AS19_10190, AS19_13360, AS19_17580, AS19_18260, AS19_25820; isovaleryl-CoA dehydrogenase: AS19_13120.
(6) 3-Methylcrotonyl-CoA <=> 3-Methylglutaconyl-CoA. ATP + 3-Methylcrotonyl-CoA + HCO3- <=> ADP + Orthophosphate + 3-Methylglutaconyl-CoA (R04138, EC 6.4.1.4). Catalysed by 3-methylcrotonyl-CoA carboxylase alpha subunit: AS19_13090; 3-methylcrotonyl-CoA carboxylase beta subunit: AS19_13110.
(7) 3-Methylglutaconyl-CoA <=> (S)-3-Hydroxy-3-methylglutaryl-CoA. (S)-3-Hydroxy-3-methylglutaryl-CoA <=> 3-Methylglutaconyl-CoA + H2O (R02085, EC 4.2.1.18). Catalysed by methylglutaconyl-CoA hydratase: AS19_13100.
(8) (S)-3-Hydroxy-3-methylglutaryl-CoA <=> Acetoacetate. (S)-3-Hydroxy-3-methylglutaryl-CoA <=> Acetyl-CoA + Acetoacetate (R01360, EC 4.1.3.4). Catalysed by hydroxymethylglutaryl-CoA lyase: AS19_27230.

Reaction sequence 62 (genes listed for only part of it):
(1) D-Erythrose 4-phosphate <=> 4-Phospho-D-erythronate. Reaction R01825. No gene is listed for this step.
(2) 4-Phospho-D-erythronate <=> 2-Oxo-3-hydroxy-4-phosphobutanoate. 4-Phospho-D-erythronate + NAD+ <=> 2-Oxo-3-hydroxy-4-phosphobutanoate + NADH + H+ (R04210, EC 1.1.1.290). Catalysed by erythronate-4-phosphate dehydrogenase: AS19_12460.
(3) 2-Oxo-3-hydroxy-4-phosphobutanoate <=> O-Phospho-4-hydroxy-L-threonine. O-Phospho-4-hydroxy-L-threonine + 2-Oxoglutarate <=> 2-Oxo-3-hydroxy-4-phosphobutanoate + L-Glutamate (R05085, EC 2.6.1.52). Catalysed by phosphoserine aminotransferase: AS19_18050.
(4) O-Phospho-4-hydroxy-L-threonine <=> 2-Amino-3-oxo-4-phosphonooxybutyrate. O-Phospho-4-hydroxy-L-threonine + NAD+ <=> 2-Amino-3-oxo-4-phosphonooxybutyrate + NADH + H+ (R05681, EC 1.1.1.262). Catalysed by 4-hydroxythreonine-4-phosphate dehydrogenase: AS19_21110.
(5) 2-Amino-3-oxo-4-phosphonooxybutyrate <=> 3-Amino-2-oxopropyl phosphate. 2-Amino-3-oxo-4-phosphonooxybutyrate <=> 3-Amino-2-oxopropyl phosphate + CO2 (R07406, EC 1.1.1.262). Catalysed by 4-hydroxythreonine-4-phosphate dehydrogenase: AS19_21110.
(6) 3-Amino-2-oxopropyl phosphate <=> Pyridoxine phosphate. 3-Amino-2-oxopropyl phosphate + 1-Deoxy-D-xylulose 5-phosphate <=> Pyridoxine phosphate + Orthophosphate + 2 H2O (R05838, EC 2.6.99.2). Catalysed by pyridoxine 5-phosphate synthase: AS19_16830.
(7) Pyridoxine phosphate <=> Pyridoxal phosphate. Pyridoxine phosphate + Oxygen <=> Hydrogen peroxide + Pyridoxal phosphate (R00278, EC 1.4.3.5). Catalysed by pyridoxamine 5'-phosphate oxidase: AS19_03120.

Reaction sequence 63 (genes listed for only part of it):
(1) Sulfur-carrier protein <=> Adenylyl-[sulfur-carrier protein]. Reaction R07459. No gene is listed for this step.
(2) Adenylyl-[sulfur-carrier protein] <=> Thiocarboxy-[sulfur-carrier protein]. Reaction R07461. No gene is listed for this step.
(3) New starting compound: Glycine <=> Iminoglycine. Glycine + Oxygen <=> Iminoglycine + Hydrogen peroxide (R07463, EC 1.4.3.19). Catalysed by glycine oxidase: AS19_04850.
(4) 1-Deoxy-D-xylulose 5-phosphate + Iminoglycine + Thiocarboxy-[sulfur-carrier protein] <=> 2-[(2R,5Z)-2-Carboxy-4-methylthiazol-5(2H)-ylidene]ethyl phosphate. 1-Deoxy-D-xylulose 5-phosphate + Iminoglycine + Thiocarboxy-[sulfur-carrier protein] <=> 2-[(2R,5Z)-2-Carboxy-4-methylthiazol-5(2H)-ylidene]ethyl phosphate + Sulfur-carrier protein + 2 H2O (R10247, EC 2.8.1.10). Catalysed by thiazole synthase: AS19_26220.
(5) 2-[(2R,5Z)-2-Carboxy-4-methylthiazol-5(2H)-ylidene]ethyl phosphate <=> 2-(2-Carboxy-4-methylthiazol-5-yl)ethyl phosphate. Reaction R09977. No gene is listed for this step.
(6) New starting compound: Aminoimidazole ribotide <=> 4-Amino-2-methyl-5-(phosphooxymethyl)pyrimidine. Aminoimidazole ribotide + S-Adenosyl-L-methionine <=> 4-Amino-2-methyl-5-(phosphooxymethyl)pyrimidine + 5'-Deoxyadenosine + L-Methionine + Formate + CO (R03472, EC 4.1.99.17). Catalysed by phosphomethylpyrimidine synthase: AS19_25470.
(7) 4-Amino-2-methyl-5-(phosphooxymethyl)pyrimidine <=> 4-Amino-5-hydroxymethyl-2-methylpyrimidine diphosphate. ATP + 4-Amino-2-methyl-5-(phosphooxymethyl)pyrimidine <=> ADP + 4-Amino-5-hydroxymethyl-2-methylpyrimidine diphosphate (R04509, EC 2.7.4.7). Catalysed by hydroxymethylpyrimidine/phosphomethylpyrimidine kinase: AS19_03680.
(8) 4-Amino-5-hydroxymethyl-2-methylpyrimidine diphosphate + 2-(2-Carboxy-4-methylthiazol-5-yl)ethyl phosphate <=> Thiamin monophosphate. 4-Amino-5-hydroxymethyl-2-methylpyrimidine diphosphate + 2-(2-Carboxy-4-methylthiazol-5-yl)ethyl phosphate <=> Thiamin monophosphate + Diphosphate + CO2 (R10712, EC 2.5.1.3). Catalysed by thiamine-phosphate pyrophosphorylase: AS19_03670.
(9) Thiamin monophosphate <=> Thiamin diphosphate. ATP + Thiamin monophosphate <=> ADP + Thiamin diphosphate (R00617, EC 2.7.4.16). Catalysed by thiamine-monophosphate kinase: AS19_22230.

Reaction sequence 64 (genes listed for only part of it):
(1) Glycine <=> L-Serine. 5,10-Methylenetetrahydrofolate + Glycine + H2O <=> Tetrahydrofolate + L-Serine (R00945, EC 2.1.2.1). Catalysed by glycine hydroxymethyltransferase: AS19_22300.
(2) L-Serine <=> Hydroxypyruvate. Reaction R00588. No gene is listed for this step.
(3) Hydroxypyruvate <=> D-Glycerate. D-Glycerate + NAD+ <=> Hydroxypyruvate + NADH + H+ (R01388, EC 1.1.1.29). Catalysed by glycerate dehydrogenase: AS19_24530.
(4) D-Glycerate <=> 2-Phospho-D-glycerate. Reaction R08572. No gene is listed for this step.
(5) 2-Phospho-D-glycerate <=> Phosphoenolpyruvate. Reaction R00658 (AS19_12330), as in step 5 of reaction sequence 21.
(6) Phosphoenolpyruvate <=> Oxaloacetate. Reaction R00345 (AS19_06990), as in step 3 of reaction sequence 55.
(7) Oxaloacetate <=> (S)-Malate. Reaction R00342 (AS19_13200), as in step 10 of reaction sequence 3.
(8) (S)-Malate <=> L-Malyl-CoA. Reaction R01256. No gene is listed for this step.
(9) L-Malyl-CoA <=> Glyoxylate. Reaction R00473. No gene is listed for this step.
(10) Glyoxylate <=> Glycine. Reaction R00588. No gene is listed for this step.

Reaction sequence 65 (genes listed for only part of it):
(1) Sedoheptulose 7-phosphate <=> D-glycero-beta-D-manno-Heptose 7-phosphate (R05645, EC 5.3.1.28). Catalysed by D-sedoheptulose 7-phosphate isomerase: AS19_06010.
(2) D-glycero-beta-D-manno-Heptose 7-phosphate <=> D-glycero-beta-D-manno-Heptose 1,7-bisphosphate. ATP + D-glycero-beta-D-manno-Heptose 7-phosphate <=> ADP + D-glycero-beta-D-manno-Heptose 1,7-bisphosphate (R05646, EC 2.7.1.167). Catalysed by D-beta-D-heptose 7-phosphate kinase / D-beta-D-heptose 1-phosphate adenosyltransferase: AS19_23530.
(3) D-glycero-beta-D-manno-Heptose 1,7-bisphosphate <=> D-glycero-beta-D-manno-Heptose 1-phosphate. D-glycero-beta-D-manno-Heptose 1,7-bisphosphate + H2O <=> D-glycero-beta-D-manno-Heptose 1-phosphate + Orthophosphate (R05647, EC 3.1.3.82). Catalysed by D-glycero-D-manno-heptose 1,7-bisphosphate phosphatase: AS19_00070.
(4) D-glycero-beta-D-manno-Heptose 1-phosphate <=> ADP-D-glycero-beta-D-manno-heptose. ATP + D-glycero-beta-D-manno-Heptose 1-phosphate <=> Diphosphate + ADP-D-glycero-beta-D-manno-heptose (R05644, EC 2.7.7.70). Catalysed by D-beta-D-heptose 7-phosphate kinase / D-beta-D-heptose 1-phosphate adenosyltransferase: AS19_23530.
(5) ADP-D-glycero-beta-D-manno-heptose <=> ADP-L-glycero-beta-D-manno-heptose. Reaction R05176. No gene is listed for this step.

Reaction sequence 66 (genes listed for only part of it):
(1) AMP <=> IMP. Reaction R00181. No gene is listed for this step.
(2) IMP <=> Inosine. IMP + H2O <=> Inosine + Orthophosphate (R01126, EC 3.1.3.5, 3.1.3.-). Catalysed by 5'-nucleotidase: AS19_14860; GMP/IMP 5'-nucleotidase: AS19_02870.
(3) From the substrate of step 1: AMP <=> Adenosine. AMP + H2O <=> Adenosine + Orthophosphate (R00183, EC 3.1.3.5). Catalysed by 5'-nucleotidase: AS19_14860.
(4) Adenosine <=> Inosine. Adenosine + H2O <=> Inosine + Ammonia (R01560, EC 3.5.4.4). Catalysed by purine-nucleoside/S-methyl-5'-thioadenosine phosphorylase / adenosine deaminase: AS19_04920.
(5) Inosine <=> Hypoxanthine. Inosine + Orthophosphate <=> Hypoxanthine + alpha-D-Ribose 1-phosphate (R01863, EC 2.4.2.1). Catalysed by purine-nucleoside/S-methyl-5'-thioadenosine phosphorylase / adenosine deaminase: AS19_04920; purine/pyrimidine-nucleoside phosphorylase: AS19_26870.
(6) Hypoxanthine <=> Xanthine. Reaction R01768 or R01769. No gene is listed for this step.
(7) Xanthine <=> Urate. Reaction R02103 or R02107. No gene is listed for this step.

Reaction sequence 67 (genes listed for only part of it):
(1) L-Glutamate <=> 4-Aminobutanoate. Reaction R00261. No gene is listed for this step.
(2) 4-Aminobutanoate <=> Succinate semialdehyde. 4-Aminobutanoate + 2-Oxoglutarate <=> Succinate semialdehyde + L-Glutamate (R01648, EC 2.6.1.19). Catalysed by 4-aminobutyrate aminotransferase: AS19_05230.
(3) Succinate semialdehyde <=> Succinate. Succinate semialdehyde + NAD+ + H2O <=> Succinate + NADH + H+ (R00713, EC 1.2.1.16). Catalysed by succinate-semialdehyde dehydrogenase / glutarate-semialdehyde dehydrogenase: AS19_05250. Alternatively: Succinate semialdehyde + NADP+ + H2O <=> Succinate + NADPH + H+ (R00714, EC 1.2.1.16, 1.2.1.79). Catalysed by succinate-semialdehyde dehydrogenase / glutarate-semialdehyde dehydrogenase: AS19_05250.

Reaction sequence 68 (genes listed for only part of it):
(1) Tetrahydrofolate <=> 5,10-Methylenetetrahydrofolate. Reaction R00945 (AS19_22300), as in step 1 of reaction sequence 64.
(2) 5,10-Methylenetetrahydrofolate <=> 5,10-Methenyltetrahydrofolate. 5,10-Methylenetetrahydrofolate + NADP+ <=> 5,10-Methenyltetrahydrofolate + NADPH (R01220, EC 1.5.1.5). Catalysed by methylenetetrahydrofolate dehydrogenase (NADP+) / methenyltetrahydrofolate cyclohydrolase: AS19_12800.
(3) 5,10-Methenyltetrahydrofolate <=> 10-Formyltetrahydrofolate. 5,10-Methenyltetrahydrofolate + H2O <=> 10-Formyltetrahydrofolate + H+ (R01655, EC 3.5.4.9). Catalysed by methylenetetrahydrofolate dehydrogenase (NADP+) / methenyltetrahydrofolate cyclohydrolase: AS19_12800.
(4) 10-Formyltetrahydrofolate <=> Tetrahydrofolate. Reaction R00943. No gene is listed for this step.

Reaction sequence 69:
(1) Phosphoenolpyruvate <=> Oxaloacetate. Reaction R00345 (AS19_06990), as in step 3 of reaction sequence 55.
(2) Oxaloacetate <=> L-Aspartate. L-Aspartate + 2-Oxoglutarate <=> Oxaloacetate + L-Glutamate (R00355, EC 2.6.1.1). Catalysed by aspartate aminotransferase: AS19_10060.
(3) L-Aspartate <=> Oxaloacetate. Reaction R00355 (AS19_10060), as in step 2 of reaction sequence 69.
(4) Oxaloacetate <=> Phosphoenolpyruvate. ATP + Oxaloacetate <=> ADP + Phosphoenolpyruvate + CO2 (R00341, EC 4.1.1.49). Catalysed by phosphoenolpyruvate carboxykinase (ATP): AS19_02840.

Reaction sequence 70 (genes listed for only part of it):
(1) Pyruvate <=> (R)-2-Methylmalate. Reaction R07399. No gene is listed for this step.
(2) (R)-2-Methylmalate <=> 2-Methylmaleate. (R)-2-Methylmalate <=> 2-Methylmaleate + H2O (R03896, EC 4.2.1.35). Catalysed by 3-isopropylmalate/(R)-2-methylmalate dehydratase large subunit: AS19_15190; 3-isopropylmalate/(R)-2-methylmalate dehydratase small subunit: AS19_15180.

This pathway is Metabolic pathways - Alcanivorax sp. NBRC 101098.
KEGG pathway aln01100
